A KEGG organism pathway
Organism: Stutzerimonas stutzeri ATCC 17588 = LMG 11199 (Prokaryotes > Bacteria > other Gammaproteobacteria > Stutzerimonas)
Derived from the reference map by orthology, which does not show that the pathway is active here.

Genes
nudH (PSTAB_0440): dinucleoside polyphosphate hydrolase [K08311; EC 3.6.1.-]
PSTAB_2612: ribonuclease E [K08300; EC 3.1.26.12]
rhlB (PSTAB_1079): ATP-dependent RNA helicase RhlB [K03732; EC 5.6.2.7]
PSTAB_1461: phosphopyruvate hydratase [K01689; EC 4.2.1.11]
PSTAB_3353: polynucleotide phosphorylase/polyadenylase [K00962; EC 2.7.7.8]
PSTAB_3898: DEAD-box ATP dependent DNA helicase [K11927; EC 5.6.2.7]
PSTAB_0769: ATP-dependent RNA helicase [K11927; EC 5.6.2.7]
vacB (PSTAB_3626): ribonuclease R [K12573; EC 3.1.13.1]
PSTAB_2417: DEAD-box ATP dependent DNA helicase [K05592; EC 5.6.2.7]
PSTAB_0327: ATP-dependent DNA helicase domain-containing protein [K03654; EC 5.6.2.4]
recQ (PSTAB_2367): ATP-dependent DNA helicase RecQ [K03654; EC 5.6.2.4]
PSTAB_0580: transcription termination factor Rho [K03628]
dnaK (PSTAB_3372): molecular chaperone DnaK [K04043]
mopA (PSTAB_3192): chaperonin GroEL [K04077; EC 5.6.1.7]
PSTAB_3632: RNA-binding protein Hfq [K03666]
PSTAB_0577: polyphosphate kinase [K00937; EC 2.7.4.1]
pcnB (PSTAB_3341): poly(A) polymerase [K00970; EC 2.7.7.19]

Name of this pathway: RNA degradation - Stutzerimonas stutzeri ATCC 17588 = LMG 11199
KEGG pathway psz03018
Class: Genetic Information Processing > Folding, sorting and degradation
